Cysteine and methionine metabolism in an organism or community that the file does not name
Subsystem of bin51.fa_assembly.RAST.mdl (vicru93/Community-scale-metabolic-modelling-in-AD), a genome-scale metabolic model of an organism or community that the file does not name. It holds 15 reactions and 24 genes.
The model file names no subsystems; reactions are grouped by the subsystem or pathway that their identifiers have in BiGG, VMH, KEGG or MetaCyc, so a group may be only a fragment of its pathway.

1. S-Adenosyl-L-homocysteine hydrolase, EC 3.3.1.1
   H2O + S-Adenosyl-homocysteine -> Homocysteine + Adenosine  (cytosol)
   Genes: bin51.fa_assembly.RAST.CDS.2135_mRNA and bin51.fa_assembly.RAST.CDS.2135

2. 5-Methyltetrahydropteroyltri-L-glutamate:L-homocysteine S-methyltransferase, EC 2.1.1.14
   Homocysteine + 5-Methyltetrahydropteroyltri-L-glutamate <-> L-Methionine + Tetrahydropteroyltri-L-glutamate  (cytosol)
   Genes: bin51.fa_assembly.RAST.CDS.1543 and bin51.fa_assembly.RAST.CDS.3588 and bin51.fa_assembly.RAST.CDS.1543_mRNA and bin51.fa_assembly.RAST.CDS.1544 and bin51.fa_assembly.RAST.CDS.1544_mRNA and bin51.fa_assembly.RAST.CDS.3588_mRNA

3. ATP:L-methionine S-adenosyltransferase, EC 2.5.1.6
   H2O + ATP + L-Methionine -> Phosphate + PPi + S-Adenosyl-L-methionine + H+  (cytosol)
   Genes: bin51.fa_assembly.RAST.CDS.3719 and bin51.fa_assembly.RAST.CDS.3719_mRNA and bin51.fa_assembly.RAST.CDS.748_mRNA and bin51.fa_assembly.RAST.CDS.748

4. S-adenosyl-L-methionine carboxy-lyase [(5-deoxy-5-adenosyl)(3-aminopropyl)methylsulfonium-forming], EC 4.1.1.50
   S-Adenosyl-L-methionine + H+ -> CO2 + S-Adenosylmethioninamine  (cytosol)

5. S-Adenosylmethioninamine:putrescine 3-aminopropyltransferase, EC 2.5.1.16
   S-Adenosylmethioninamine + Putrescine -> H+ + 5-Methylthioadenosine + Spermidine  (cytosol)

6. S-methyl-5'-thioadenosine:phosphate S-methyl-5-thio-alpha-D-ribosyl-transferase, EC 2.4.2.28
   Phosphate + 5-Methylthioadenosine <-> Adenine + methylthioribose-1-phosphate  (cytosol)
   Genes: bin51.fa_assembly.RAST.CDS.3116 and bin51.fa_assembly.RAST.CDS.3116_mRNA

7. 5-Methylthio-5-deoxy-D-ribose-1-phosphate ketol-isomerase, EC 5.3.1.23
   methylthioribose-1-phosphate <-> methylthioribulose-1-phosphate  (cytosol)
   Genes: bin51.fa_assembly.RAST.CDS.3701 and bin51.fa_assembly.RAST.CDS.3701_mRNA

8. S-Methyl-5-thio-D-ribulose-1-phosphate hydro-lyase, EC 4.2.1.109
   methylthioribulose-1-phosphate -> 2,3-diketo5-methylthio-1-phosphopentane + H2O  (cytosol)

9. L-methionine:oxidized-thioredoxin S-oxidoreductase, EC 1.8.4.14, 1.8.4.13
   H2O + L-Methionine + trdox <-> L-Methionine S-oxide + trdrd  (cytosol)
   Genes: bin51.fa_assembly.RAST.CDS.3439 and bin51.fa_assembly.RAST.CDS.3883 and bin51.fa_assembly.RAST.CDS.3883_mRNA

10. L-methionine methanethiol-lyase (deaminating;2-oxobutanoate-forming), EC 4.4.1.11
   H2O + L-Methionine <-> NH3 + 2-Oxobutyrate + MTTL  (cytosol)
   Genes: bin51.fa_assembly.RAST.CDS.2046 and bin51.fa_assembly.RAST.CDS.2046_mRNA

11. 5-Methyltetrahydrofolate:L-homocysteine S-methyltransferase, EC 2.1.1.13
   Homocysteine + 5-Methyltetrahydrofolate -> L-Methionine + Tetrahydrofolate  (cytosol)

12. O-phospho-L-serine:hydrogen-sulfide 2-amino-2-carboxyethyltransferase, EC 2.5.1.65
   H+ + H2S + phosphoserine -> Phosphate + L-Cysteine  (cytosol)

13. L-Cysteine:2-oxoglutarate aminotransferase, EC 2.6.1.1, 2.6.1.3
   2-Oxoglutarate + L-Cysteine <-> L-Glutamate + Mercaptopyruvate  (cytosol)
   Genes: bin51.fa_assembly.RAST.CDS.3279 and bin51.fa_assembly.RAST.CDS.2984 and bin51.fa_assembly.RAST.CDS.2974

14. L-Cysteate:2-oxoglutarate aminotransferase, EC 2.6.1.1
   2-Oxoglutarate + L-Cysteate <-> L-Glutamate + 3-Sulfopyruvate  (cytosol)
   Genes: bin51.fa_assembly.RAST.CDS.3279 and bin51.fa_assembly.RAST.CDS.2984 and bin51.fa_assembly.RAST.CDS.2974

15. 2-keto-4-methylthiobutyrate transamination, EC 2.6.1.57, 2.6.1.5
   L-Glutamate + 4-methylthio 2-oxobutyrate -> 2-Oxoglutarate + L-Methionine  (cytosol)

Genes: bin51.fa_assembly.RAST.CDS.3701, bin51.fa_assembly.RAST.CDS.3701_mRNA, bin51.fa_assembly.RAST.CDS.3116, bin51.fa_assembly.RAST.CDS.3116_mRNA, bin51.fa_assembly.RAST.CDS.1543, bin51.fa_assembly.RAST.CDS.3588, bin51.fa_assembly.RAST.CDS.1543_mRNA, bin51.fa_assembly.RAST.CDS.1544, bin51.fa_assembly.RAST.CDS.1544_mRNA, bin51.fa_assembly.RAST.CDS.3588_mRNA, bin51.fa_assembly.RAST.CDS.3719, bin51.fa_assembly.RAST.CDS.3719_mRNA, bin51.fa_assembly.RAST.CDS.748_mRNA, bin51.fa_assembly.RAST.CDS.748, bin51.fa_assembly.RAST.CDS.3279, bin51.fa_assembly.RAST.CDS.2984, bin51.fa_assembly.RAST.CDS.2974, bin51.fa_assembly.RAST.CDS.3439, bin51.fa_assembly.RAST.CDS.3883, bin51.fa_assembly.RAST.CDS.3883_mRNA, bin51.fa_assembly.RAST.CDS.2046, bin51.fa_assembly.RAST.CDS.2046_mRNA, bin51.fa_assembly.RAST.CDS.2135_mRNA, bin51.fa_assembly.RAST.CDS.2135